One subsystem of filtered-Reactions.tbl (DriesClose/Validation-PaRMMoSaHN), a genome-scale metabolic model of an organism or community that the file does not name: 28 reactions and 6 genes.

1. ATP:D-glucose 6-phosphotransferase, EC 2.7.1.1, 2.7.1.2
   D-Glucose + ATP => H+ + ADP + D-glucose-6-phosphate  (cytosol)
   Genes: MAHDIM_11645
   KEGG R00299; MetaNetX MNXR100612

2. D-glucose-6-phosphate aldose-ketose-isomerase, EC 5.3.1.9
   D-glucose-6-phosphate <=> D-fructose-6-phosphate  (cytosol)
   Genes: MAHDIM_12300
   KEGG R00771; MetaNetX MNXR106678

3. ATP:D-fructose-6-phosphate 1-phosphotransferase, EC 2.7.1.11
   ATP + D-fructose-6-phosphate => H+ + ADP + D-fructose-1,6-bisphosphate  (cytosol)
   Genes: MAHDIM_07590
   KEGG R00756; MetaNetX MNXR106666

4. D-fructose-1,6-bisphosphate D-glyceraldehyde-3-phosphate-lyase (glycerone-phosphate-forming), EC 4.1.2.13, 4.1.2.7
   D-fructose-1,6-bisphosphate <=> Glycerone-phosphate + Glyceraldehyde3-phosphate  (cytosol)
   Genes: MAHDIM_11065
   KEGG R01068; MetaNetX MNXR99459

5. sn-Glycerol-3-phosphate:NAD+ 2-oxidoreductase, EC 1.1.1.8
   H+ + NADH + Glycerone-phosphate => NAD + Glycerol-3-phosphate  (cytosol)
   Genes: MAHDIM_07610
   KEGG R00842; MetaNetX MNXR99876

6. Sedoheptulose 1,7-bisphosphate D-glyceraldehyde-3-phosphate-lyase, EC 4.1.2.13, 4.1.2.7
   Sedoheptulose 1,7-bisphosphate <=> Glycerone-phosphate + D-Erythrose4-phosphate  (cytosol)
   Genes: MAHDIM_11065
   KEGG R01829; MetaNetX MNXR99461

7. D-Fructose 1-phosphate D-glyceraldehyde-3-phosphate-lyase, EC 4.1.2.13, 4.1.2.7
   D-fructose-1-phosphate <=> Glycerone-phosphate + D-Glyceraldehyde  (cytosol)
   Genes: MAHDIM_11065
   KEGG R02568; MetaNetX MNXR99460

8. beta-D-fructose-1,6-bisphosphate D-glyceraldehyde-3-phosphate-lyase (glycerone-phosphate-forming), EC 4.1.2.13, 4.1.2.7
   1,6-di-O-phosphonato-beta-D-fructofuranose <=> Glycerone-phosphate + Glyceraldehyde3-phosphate  (cytosol)
   Genes: MAHDIM_11065

9. CTP:D-fructose-6-phosphate 1-phosphotransferase, EC 2.7.1.11
   CTP + D-fructose-6-phosphate => H+ + CDP + D-fructose-1,6-bisphosphate  (cytosol)
   Genes: MAHDIM_07590
   KEGG R00767; MetaNetX MNXR106674

10. UTP:D-fructose-6-phosphate 1-phosphotransferase, EC 2.7.1.11
   UTP + D-fructose-6-phosphate => H+ + UDP + D-fructose-1,6-bisphosphate  (cytosol)
   Genes: MAHDIM_07590
   KEGG R00769; MetaNetX MNXR106676

11. ITP:D-fructose-6-phosphate 1-phosphotransferase, EC 2.7.1.11
   ITP + D-fructose-6-phosphate => H+ + IDP + D-fructose-1,6-bisphosphate  (cytosol)
   Genes: MAHDIM_07590
   KEGG R00770; MetaNetX MNXR106677

12. beta-D-Glucose 6-phosphate ketol-isomerase, EC 5.3.1.9
   beta-D-Glucose 6-phosphate <=> D-fructose-6-phosphate  (cytosol)
   Genes: MAHDIM_12300

13. alpha-D-Glucose 6-phosphate ketol-isomerase, EC 5.3.1.9
   D-glucose-6-phosphate <=> beta-D-Glucose 6-phosphate  (cytosol)
   Genes: MAHDIM_12300

14. ATP:beta-D-glucose 6-phosphotransferase, EC 2.7.1.1, 2.7.1.2
   beta-D-Glucose + ATP => H+ + ADP + beta-D-Glucose 6-phosphate  (cytosol)
   Genes: MAHDIM_11645
   KEGG R01600; MetaNetX MNXR107081

15. ATP:Sedoheptulose 7-phosphate 1-phosphotransferase, EC 2.7.1.11
   ATP + Sedoheptulose7-phosphate => H+ + ADP + Sedoheptulose 1,7-bisphosphate  (cytosol)
   Genes: MAHDIM_07590
   KEGG R01843; MetaNetX MNXR102510

16. CTP:Sedoheptulose 7-phosphate 1-phosphotransferase, EC 2.7.1.11
   CTP + Sedoheptulose7-phosphate => H+ + CDP + Sedoheptulose 1,7-bisphosphate  (cytosol)
   Genes: MAHDIM_07590

17. UTP:Sedoheptulose 7-phosphate 1-phosphotransferase, EC 2.7.1.11
   UTP + Sedoheptulose7-phosphate => H+ + UDP + Sedoheptulose 1,7-bisphosphate  (cytosol)
   Genes: MAHDIM_07590

18. ITP:Sedoheptulose 7-phosphate 1-phosphotransferase, EC 2.7.1.11
   ITP + Sedoheptulose7-phosphate => H+ + IDP + Sedoheptulose 1,7-bisphosphate  (cytosol)
   Genes: MAHDIM_07590

19. ATP:D-tagatose-6-phosphate 1-phosphotransferase, EC 2.7.1.11
   ATP + D-Tagatose 6-phosphate => H+ + ADP + D-Tagatose 1,6-biphosphate  (cytosol)
   Genes: MAHDIM_05885 or MAHDIM_07590
   KEGG R03236; MetaNetX MNXR102509

20. CTP:D-Tagatose 6-phosphate 1-phosphotransferase, EC 2.7.1.11
   CTP + D-Tagatose 6-phosphate => H+ + CDP + D-Tagatose 1,6-biphosphate  (cytosol)
   Genes: MAHDIM_07590
   KEGG R03237; MetaNetX MNXR108039

21. UTP:D-Tagatose 6-phosphate 1-phosphotransferase, EC 2.7.1.11
   UTP + D-Tagatose 6-phosphate => H+ + UDP + D-Tagatose 1,6-biphosphate  (cytosol)
   Genes: MAHDIM_07590
   KEGG R03238; MetaNetX MNXR108040

22. ITP:D-Tagatose 6-phosphate 1-phosphotransferase, EC 2.7.1.11
   ITP + D-Tagatose 6-phosphate => H+ + IDP + D-Tagatose 1,6-biphosphate  (cytosol)
   Genes: MAHDIM_07590
   KEGG R03239; MetaNetX MNXR108041

23. ATP:alpha-D-glucose 6-phosphotransferase, EC 2.7.1.1, 2.7.1.2
   ATP + ALPHA-D-GLUCOSE => H+ + ADP + 6-O-phosphonato-alpha-D-glucopyranose  (cytosol)
   Genes: MAHDIM_11645

24. alpha-D-Glucose 6-phosphate ketol-isomerase, EC 5.3.1.9
   6-O-phosphonato-alpha-D-glucopyranose <=> 6-O-phosphonato-beta-D-fructofuranose  (cytosol)
   Genes: MAHDIM_12300

25. CTP:D-fructose-6-phosphate 1-phosphotransferase, EC 2.7.1.11
   CTP + 6-O-phosphonato-beta-D-fructofuranose => H+ + CDP + 1,6-di-O-phosphonato-beta-D-fructofuranose  (cytosol)
   Genes: MAHDIM_07590

26. UTP:D-fructose-6-phosphate 1-phosphotransferase, EC 2.7.1.11
   UTP + 6-O-phosphonato-beta-D-fructofuranose => H+ + UDP + 1,6-di-O-phosphonato-beta-D-fructofuranose  (cytosol)
   Genes: MAHDIM_07590

27. ITP:D-fructose-6-phosphate 1-phosphotransferase, EC 2.7.1.11
   ITP + 6-O-phosphonato-beta-D-fructofuranose => H+ + IDP + 1,6-di-O-phosphonato-beta-D-fructofuranose  (cytosol)
   Genes: MAHDIM_07590

28. ATP:D-fructose-6-phosphate 1-phosphotransferase, EC 2.7.1.11
   ATP + 6-O-phosphonato-beta-D-fructofuranose => H+ + ADP + 1,6-di-O-phosphonato-beta-D-fructofuranose  (cytosol)
   Genes: MAHDIM_07590

Subsystem: 1,3-propanediol biosynthesis (engineered)